One subsystem of Generated from the BioCyc Pathway/Genome Database Methylococcus capsulatus Bath (xinlia/BuildGEM), a genome-scale metabolic model of an organism or community that the file does not name: 3 reactions and 5 genes.
The model file names no subsystems; reactions are grouped by the subsystem or pathway that their identifiers have in BiGG, VMH, KEGG or MetaCyc, so a group may be only a fragment of its pathway.

- acetyl-[acyl-carrier protein] + H+ + carboxyacetyl-[acyl-carrier protein] <=> holo-[acyl-carrier protein] + acetoacetyl-[acyl-carrier protein] + CO2 in the CCO-CYTOSOL. Beta-ketoacyl-ACP synthase (EC 2.3.1.-, 2.3.1.179, 2.3.1.180), encoded by MCA2003 or MCA0924 or MCA2879 or MCA1999.
- holo-[acyl-carrier protein] + malonyl-CoA <=> CoA + carboxyacetyl-[acyl-carrier protein] in the CCO-CYTOSOL. Malonyl-CoA-ACP transacylase (EC 2.3.1.-, 2.3.1.0, 2.3.1.39), encoded by MCA2002.
- holo-[acyl-carrier protein] + acetyl-CoA <=> acetyl-[acyl-carrier protein] + CoA in the CCO-CYTOSOL. Acetyl-CoA ACP transacylase (EC 2.3.1.-, 2.3.1.179, 2.3.1.180), encoded by MCA2003.

Subsystem: Membrane Lipid Metabolism